Path2Models BMID000000141146: genome-scale metabolic model of Mycoplasma fermentans (strain JER)
Generated automatically from KEGG and MetaCyc with the SuBliMinaL Toolbox for the Path2Models project (PMID 24180668). The file also holds 660 placeholder transport steps without genes, one for each metabolite, which are not listed.

The model has 515 reactions, 1262 metabolites and 349 genes. Metabolites by compartment: intracellular 615, extracellular 614, biomass 33.
The model assigns no subsystems; reactions are grouped by the KEGG pathway of their KEGG reaction, so a group may be only a fragment of its pathway. Arrows are two-way because the pipeline did not curate directions.

Subsystems (reactions, genes):
- Reactions with no subsystem: 191, 114
- Purine metabolism: 43, 45
- Glycolysis / Gluconeogenesis: 37, 33
- Pyrimidine metabolism: 35, 38
- Aminoacyl-tRNA biosynthesis: 25, 46
- Amino sugar and nucleotide sugar metabolism: 21, 22
- Pentose phosphate pathway: 19, 23
- Pyruvate metabolism: 16, 16
- One carbon pool by folate: 15, 5
- Nicotinate and nicotinamide metabolism: 15, 9
- Methane metabolism: 14, 20
- Citrate cycle (TCA cycle): 14, 6
- Carbon fixation in photosynthetic organisms: 13, 15
- Fructose and mannose metabolism: 13, 10
- Galactose metabolism: 13, 12
- Carbon fixation pathways in prokaryotes: 12, 11
- Arginine and proline metabolism: 11, 9
- Alanine, aspartate and glutamate metabolism: 11, 6
- Glycerophospholipid metabolism: 10, 12
- Starch and sucrose metabolism: 9, 11
- Pentose and glucuronate interconversions: 9, 13
- Glyoxylate and dicarboxylate metabolism: 8, 4
- Pantothenate and CoA biosynthesis: 8, 7
- Ascorbate and aldarate metabolism: 6, 8
- Glycine, serine and threonine metabolism: 5, 5
- Valine, leucine and isoleucine degradation: 5, 4
- Selenocompound metabolism: 5, 3
- Porphyrin and chlorophyll metabolism: 5, 3
- Glycerolipid metabolism: 4, 6
- Butanoate metabolism: 4, 4
- Cyanoamino acid metabolism: 3, 4
- Cysteine and methionine metabolism: 3, 4
- Propanoate metabolism: 3, 3
- Riboflavin metabolism: 3, 2
- Aminobenzoate degradation: 3, 1
- Taurine and hypotaurine metabolism: 2, 4
- Glutathione metabolism: 2, 2
- Chloroalkane and chloroalkene degradation: 2, 1
- Naphthalene degradation: 2, 1
- Thiamine metabolism: 2, 2
- Lipoic acid metabolism: 2, 2
- Nitrogen metabolism: 2, 1
- Tyrosine metabolism: 2, 2
- Retinol metabolism: 2, 1
- Tryptophan metabolism: 2, 1
- Phenylalanine metabolism: 2, 1
- Folate biosynthesis: 2, 0
- Inositol phosphate metabolism: 1, 2
- Streptomycin biosynthesis: 1, 1
- Butirosin and neomycin biosynthesis: 1, 1
- Biosynthesis of ansamycins: 1, 1
- Styrene degradation: 1, 1
- Benzoate degradation: 1, 0
- Dioxin degradation: 1, 0
- Xylene degradation: 1, 0
- Fatty acid degradation: 1, 1
- D-Glutamine and D-glutamate metabolism: 1, 0
- Valine, leucine and isoleucine biosynthesis: 1, 0
- Glucosinolate biosynthesis: 1, 0

Biomass reaction BIOMASS_REACTION: glycine + L-tyrosine zwitterion + L-aspartate(1-) + L-lysinium(1+) + L-threonine zwitterion + L-isoleucine zwitterion + L-leucine zwitterion + L-valine zwitterion + L-argininium(1+) + L-asparagine zwitterion + glutamate(1-) + L-glutamine zwitterion + L-proline + L-histidine zwitterion + L-alanine zwitterion + L-serine + L-cysteine zwitterion + L-methionine zwitterion + L-phenylalanine + L-tryptophan zwitterion + AMP + GMP(3-) + CMP + UMP(2-) + dAMP + dGMP(2-) + dCMP(2-) + dTMP + glycogen + ATP => ADP + phosphate + biomass